De Novo Triacylglycerol Biosynthesis TG(8:0/21:0/i-21:0) (SMP0037335, PW038238)

Organism: Homo sapiens
Category: Metabolic

Summary:
A triglyceride (TG, triacylglycerol, TAG, or triacylglyceride) is an ester derived from glycerol and three fatty acids. Triglycerides are the main constituents of body fat in humans and other animals, as well as vegetable fat. They are also present in the blood to enable the bidirectional transference of adipose fat and blood glucose from the liver, and are a major component of human skin oils. (Wikipedia) De novo biosynthesis of triglycerides is also known as the phosphatidic acid pathway, and it is mainly associated with the liver and adipose tissue. All membrane-localized enzymes are coloured dark green in the image. First, dihydroxyacetone phosphate (or glycerone phosphate) from glycolysis is used by the cytosolic enzyme glycerol-3-phosphate dehydrogenase [NAD(+)] to synthesize sn-glycerol 3-phosphate. Second, the mitochondrial outer membrane enzyme glycerol-3-phosphate acyltransferase esterifies an acyl-group to the sn-1 position of sn-glycerol 3-phosphate to form 1-acyl-sn-glycerol 3-phosphate (lysophosphatidic acid or LPA). The next three steps are localized to the endoplasmic reticulum membrane. The enzyme 1-acyl-sn-glycerol-3-phosphate acyltransferase converts LPA into phosphatidic acid (1,2-diacyl-sn-glycerol 3-phosphate) by esterifying an acyl-group to the sn-2 position of the glycerol backbone. Next, magnesium-dependent phosphatidate phosphatase catalyzes the conversion of phosphatidic acid into diacylglycerol. Last, the enzyme diacylglycerol O-acyltransferase synthesizes triacylglycerol from diacylglycerol and a fatty acyl-CoA.

Reactions and transport:
1. NADH + Dihydroxyacetone phosphate + Hydrogen Ion => NAD + Glycerol 3-phosphate; catalyst: Glycerol-3-phosphate dehydrogenase [NAD(+)], cytoplasmic (GPD1)
2. Octanoyl-CoA + Glycerol 3-phosphate => Coenzyme A + LPA(8:0/0:0); catalyst: Glycerol-3-phosphate acyltransferase 1, mitochondrial (GPAM)
3. LPA(8:0/0:0) + Heneicosanoyl-CoA => Coenzyme A + PA(8:0/21:0); catalyst: 1-acyl-sn-glycerol-3-phosphate acyltransferase alpha (AGPAT1)
4. PA(8:0/21:0) + Water => Phosphate + DG(8:0/21:0/0:0); catalyst: Phosphatidate phosphatase LPIN1 (LPIN1)
5. Isoheneicosanoyl-CoA + DG(8:0/21:0/0:0) => Coenzyme A + TG(8:0/21:0/i-21:0); catalyst: Diacylglycerol O-acyltransferase 1 (DGAT1)

Linked pathways:
Glycolysis via Dihydroxyacetone phosphate

Proteins:
Glycerol-3-phosphate acyltransferase 1, mitochondrial (GPAM, Q9HCL2); Glycerol-3-phosphate dehydrogenase [NAD(+)], cytoplasmic (GPD1, P21695); 1-acyl-sn-glycerol-3-phosphate acyltransferase alpha (AGPAT1, Q99943); Diacylglycerol O-acyltransferase 1 (DGAT1, O75907); Phosphatidate phosphatase LPIN1 (LPIN1, Q14693)

Metabolites:
Coenzyme A; DG(8:0/21:0/0:0); Dihydroxyacetone phosphate; Glycerol 3-phosphate; Heneicosanoyl-CoA; Hydrogen Ion; Isoheneicosanoyl-CoA; LPA(8:0/0:0); NAD; NADH; Octanoyl-CoA; PA(8:0/21:0); Phosphate; TG(8:0/21:0/i-21:0); Water

References:
PMID 18238778, PMID 21873652, PMID 16214399, PMID 8944226, PMID 24549054, PMID 7772607, PMID 14702039, PMID 17974005